# Metabolic pathways - Ensifer sp. PDNC004 (part 7 of 10)
KEGG pathway enp01100
Organism: Ensifer sp. PDNC004 (Prokaryotes > Bacteria > Alphaproteobacteria > Ensifer)
Genes are placed on KEGG's reference pathway by orthology. The organism may not use every step.

## Further reactions
* Ubiquinone + NADH + H+ => Ubiquinol + NAD+. Ubiquinone + NADH + H+ + 4 H+ <=> Ubiquinol + NAD+ + 4 H+ (R11945, EC 7.1.1.2). Catalysed by NADH-quinone oxidoreductase subunit E: JVX98_15540, JVX98_15550; NADH-quinone oxidoreductase subunit F: nuoF (JVX98_15545); NADH-quinone oxidoreductase subunit G: JVX98_15535; NADH-quinone oxidoreductase subunit H: nuoH (JVX98_15530); NADH-quinone oxidoreductase subunit I: nuoI (JVX98_15525); NADH-quinone oxidoreductase subunit J: JVX98_15520; NADH-quinone oxidoreductase subunit K: nuoK (JVX98_15515); NADH-quinone oxidoreductase subunit L: nuoL (JVX98_15510); NADH-quinone oxidoreductase subunit M: JVX98_15505; NADH-quinone oxidoreductase subunit N: nuoN (JVX98_15500).
* D-Ribose 5-phosphate <=> 5-Phospho-alpha-D-ribose 1-diphosphate. ATP + D-Ribose 5-phosphate <=> AMP + 5-Phospho-alpha-D-ribose 1-diphosphate (R01049, EC 2.7.6.1). Catalysed by ribose-phosphate pyrophosphokinase: JVX98_17505, JVX98_27870.
* 2-Oxoadipate <=> Glutaryl-CoA. 2-Oxoadipate + CoA + NAD+ <=> Glutaryl-CoA + CO2 + NADH + H+ (R01933, EC 1.2.1.-). Catalysed by dihydrolipoyl dehydrogenase: lpdA, JVX98_23790; 2-oxoglutarate dehydrogenase E2 component (dihydrolipoamide succinyltransferase): odhB.
* Malonyl-[acyl-carrier protein] + Hexadecanoyl-[acp] <=> 3-Oxostearoyl-[acp]. Hexadecanoyl-[acp] + Malonyl-[acyl-carrier protein] <=> 3-Oxostearoyl-[acp] + Acyl-carrier protein + CO2 (R07762, EC 2.3.1.179, 2.3.1.41). Catalysed by 3-oxoacyl-[acyl-carrier-protein] synthase I: fabB; 3-oxoacyl-[acyl-carrier-protein] synthase II: JVX98_11085, JVX98_11090, fabF.
* 3-Oxostearoyl-[acp] <=> (3R)-3-Hydroxyoctadecanoyl-[acyl-carrier protein]. 3-Oxostearoyl-[acp] + NADPH + H+ <=> (3R)-3-Hydroxyoctadecanoyl-[acyl-carrier protein] + NADP+ (R07763, EC 1.1.1.100). Catalysed by 3-oxoacyl-[acyl-carrier protein] reductase: JVX98_05130, fabG, JVX98_18570, JVX98_20605, JVX98_23985, JVX98_28995, JVX98_29000, JVX98_29495.
* (3R)-3-Hydroxyoctadecanoyl-[acyl-carrier protein] <=> (2E)-Octadecenoyl-[acp]. (3R)-3-Hydroxyoctadecanoyl-[acyl-carrier protein] <=> (2E)-Octadecenoyl-[acp] + H2O (R07764, EC 2.3.1.-, 4.2.1.-). Catalysed by 3-hydroxyacyl-[acyl-carrier-protein] dehydratase: JVX98_11080, fabZ.
* (2E)-Octadecenoyl-[acp] <=> Octadecanoyl-[acyl-carrier protein]. (2E)-Octadecenoyl-[acp] + NADH + H+ <=> Octadecanoyl-[acyl-carrier protein] + NAD+ (R07765, EC 1.3.1.9). Catalysed by enoyl-[acyl-carrier protein] reductase I: fabI.
* Retinol <=> Retinal. Retinol + NAD+ <=> Retinal + NADH + H+ (R02124, EC 1.1.1.1). Catalysed by alcohol dehydrogenase: JVX98_09130, JVX98_11095, JVX98_17225; S-(hydroxymethyl)glutathione dehydrogenase / alcohol dehydrogenase: JVX98_14895; alcohol dehydrogenase, propanol-preferring: JVX98_17225, adhP (JVX98_18500), JVX98_31060.
* CoA <=> Acyl-carrier protein. CoA + Apo-[acyl-carrier protein] <=> Adenosine 3',5'-bisphosphate + Acyl-carrier protein (R01625, EC 2.7.8.7). Catalysed by holo-[acyl-carrier protein] synthase: JVX98_16610.
* Pantetheine 4'-phosphate <=> Dephospho-CoA. Dephospho-CoA + H2O <=> Pantetheine 4'-phosphate + AMP (R03036, EC 3.6.1.9). Catalysed by nucleoside triphosphate diphosphatase: mazG (JVX98_14455).
* Acetoacetyl-CoA <=> Acetoacetate. ATP + Acetoacetate + CoA <=> AMP + Diphosphate + Acetoacetyl-CoA (R01357, EC 6.2.1.16). Catalysed by acetoacetyl-CoA synthetase: JVX98_18725.
* Acetoacetyl-CoA <=> (S)-3-Hydroxybutanoyl-CoA. (S)-3-Hydroxybutanoyl-CoA + NADP+ <=> Acetoacetyl-CoA + NADPH + H+ (R01976, EC 1.1.1.157). Catalysed by 3-hydroxybutyryl-CoA dehydrogenase: JVX98_25985.
* (S)-3-Hydroxybutanoyl-CoA <=> (R)-3-Hydroxybutanoyl-CoA (R03276, EC 5.1.2.3). Catalysed by 3-hydroxyacyl-CoA dehydrogenase / enoyl-CoA hydratase / 3-hydroxybutyryl-CoA epimerase: JVX98_19725.
* (R)-3-Hydroxybutanoyl-CoA <=> Poly-beta-hydroxybutyrate. n (R)-3-Hydroxybutanoyl-CoA <=> Poly-beta-hydroxybutyrate + n CoA (R04254, EC 2.3.1.304). Catalysed by poly[(R)-3-hydroxyalkanoate] polymerase subunit PhaC: phaC (JVX98_13975).
* Poly-beta-hydroxybutyrate <=> (R)-3-((R)-3-Hydroxybutanoyloxy)butanoate. Poly-beta-hydroxybutyrate + H2O <=> Poly[(R)-3-hydroxybutanoate]x + (R)-3-((R)-3-Hydroxybutanoyloxy)butanoate (R05118, EC 3.1.1.75). Catalysed by poly(3-hydroxybutyrate) depolymerase: JVX98_22410.
* 3-Oxopropanoate <=> beta-Alanine. L-Alanine + 3-Oxopropanoate <=> Pyruvate + beta-Alanine (R00907, EC 2.6.1.18). Catalysed by beta-alanine--pyruvate transaminase: JVX98_22790, JVX98_27515.
* 3-Oxopropanoate <=> beta-Alanine. beta-Alanine + 2-Oxoglutarate <=> 3-Oxopropanoate + L-Glutamate (R00908, EC 2.6.1.19). Catalysed by 4-aminobutyrate aminotransferase: JVX98_01415.
* Propanoyl-CoA <=> Propanoyl phosphate. Propanoyl-CoA + Orthophosphate <=> Propanoyl phosphate + CoA (R00921, EC 2.3.1.8). Catalysed by phosphate acetyltransferase: pta, JVX98_01435.
* Propanoyl-CoA <=> Enzyme N6-(S-propyldihydrolipoyl)lysine. Propanoyl-CoA + Enzyme N6-(dihydrolipoyl)lysine <=> CoA + Enzyme N6-(S-propyldihydrolipoyl)lysine (R10998, EC 2.3.1.168). Catalysed by 2-oxoisovalerate dehydrogenase E2 component (dihydrolipoyl transacylase): JVX98_24420.
* L-Glutamate <=> L-Glutamine. L-Glutamine + H2O <=> L-Glutamate + Ammonia (R00256, EC 3.5.1.2, 6.3.5.5). Catalysed by glutaminase: JVX98_12065; carbamoyl-phosphate synthase large subunit: JVX98_07345, carB, JVX98_27015; carbamoyl-phosphate synthase small subunit: carA; phosphoribosylformylglycinamidine synthase subunit PurQ / glutaminase: purQ.
* L-Glutamate <=> D-Glutamate (R00260, EC 5.1.1.3). Catalysed by glutamate racemase: JVX98_12040.
* 2-Oxoglutarate <=> L-Glutamate. 2 L-Glutamate + NADP+ <=> L-Glutamine + 2-Oxoglutarate + NADPH + H+ (R00114, EC 1.4.1.13). Catalysed by glutamate synthase (NADPH) large chain: gltB; glutamate synthase (NADPH) small chain: JVX98_25095.
* L-Glutamate <=> (S)-1-Pyrroline-5-carboxylate. (S)-1-Pyrroline-5-carboxylate + NAD+ + 2 H2O <=> L-Glutamate + NADH + H+ (R00707, EC 1.2.1.88). Catalysed by RHH-type transcriptional regulator, proline utilization regulon repressor / proline dehydrogenase / delta 1-pyrroline-5-carboxylate dehydrogenase: putA.
* 2-Oxoglutarate <=> L-Glutamate. L-Glutamate + NAD+ + H2O <=> 2-Oxoglutarate + Ammonia + NADH + H+ (R00243, EC 1.4.1.2). Catalysed by glutamate dehydrogenase: JVX98_22645.
* Glyoxylate <=> 2-Hydroxy-3-oxopropanoate. 2 Glyoxylate <=> 2-Hydroxy-3-oxopropanoate + CO2 (R00013, EC 4.1.1.47). Catalysed by tartronate-semialdehyde synthase: gcl (JVX98_01920).
* Glyoxylate <=> Glycolate. Glycolate + NADP+ <=> Glyoxylate + NADPH + H+ (R00465, EC 1.1.1.79). Catalysed by glyoxylate/hydroxypyruvate reductase: JVX98_21995.
* (4R)-4-Hydroxy-2-oxoglutarate <=> L-erythro-4-Hydroxyglutamate. L-erythro-4-Hydroxyglutamate + 2-Oxoglutarate <=> (4R)-4-Hydroxy-2-oxoglutarate + L-Glutamate (R05052, EC 2.6.1.1). Catalysed by aspartate aminotransferase: JVX98_22800, JVX98_28015.
* L-erythro-4-Hydroxyglutamate <=> L-1-Pyrroline-3-hydroxy-5-carboxylate. L-1-Pyrroline-3-hydroxy-5-carboxylate + NAD+ + 2 H2O <=> L-erythro-4-Hydroxyglutamate + NADH + H+ (R04444, EC 1.2.1.88). Catalysed by RHH-type transcriptional regulator, proline utilization regulon repressor / proline dehydrogenase / delta 1-pyrroline-5-carboxylate dehydrogenase: putA.
* L-erythro-4-Hydroxyglutamate <=> L-1-Pyrroline-3-hydroxy-5-carboxylate. L-1-Pyrroline-3-hydroxy-5-carboxylate + NADP+ + 2 H2O <=> L-erythro-4-Hydroxyglutamate + NADPH + H+ (R04445, EC 1.2.1.88). Catalysed by RHH-type transcriptional regulator, proline utilization regulon repressor / proline dehydrogenase / delta 1-pyrroline-5-carboxylate dehydrogenase: putA.
* L-erythro-4-Hydroxyglutamate <=> L-4-Hydroxyglutamate semialdehyde. L-erythro-4-Hydroxyglutamate + NADH + H+ <=> L-4-Hydroxyglutamate semialdehyde + NAD+ + H2O (R05051, EC 1.2.1.88). Catalysed by RHH-type transcriptional regulator, proline utilization regulon repressor / proline dehydrogenase / delta 1-pyrroline-5-carboxylate dehydrogenase: putA.
* (4R)-4-Hydroxy-2-oxoglutarate <=> L-erythro-4-Hydroxyglutamate. D-Aspartate + (4R)-4-Hydroxy-2-oxoglutarate <=> Oxaloacetate + L-erythro-4-Hydroxyglutamate (R05053, EC 2.6.1.21). Catalysed by D-alanine transaminase: JVX98_02945, JVX98_14470.
* Glyoxylate <=> Glycolate. Glycolate + Acceptor <=> Glyoxylate + Reduced acceptor (R00476, EC 1.1.99.14). Catalysed by glycolate dehydrogenase FAD-linked subunit: JVX98_18430; glycolate dehydrogenase FAD-binding subunit: glcE; glycolate dehydrogenase iron-sulfur subunit: glcF.
* Glycolaldehyde <=> Glycolate. Glycolaldehyde + NAD+ + H2O <=> Glycolate + NADH + H+ (R01333, EC 1.2.1.21). Catalysed by lactaldehyde dehydrogenase / glycolaldehyde dehydrogenase: aldA (JVX98_03440).
* Hydroxypyruvate <=> 2-Hydroxy-3-oxopropanoate (R01394, EC 5.3.1.22). Catalysed by hydroxypyruvate isomerase: hyi (JVX98_01915).
* Glycine <=> L-2-Amino-3-oxobutanoic acid. Acetyl-CoA + Glycine <=> CoA + L-2-Amino-3-oxobutanoic acid (R00371, EC 2.3.1.29). Catalysed by glycine C-acetyltransferase: JVX98_06625, JVX98_28075.
* Glycine <=> L-Threonine. L-Threonine <=> Glycine + Acetaldehyde (R00751, EC 4.1.2.48). Catalysed by threonine aldolase: JVX98_25085.
* L-Threonine <=> L-2-Amino-3-oxobutanoic acid. L-Threonine + NAD+ <=> L-2-Amino-3-oxobutanoic acid + NADH + H+ (R01465, EC 1.1.1.103). Catalysed by threonine 3-dehydrogenase: tdh (JVX98_06630), tdh (JVX98_28080).
* L-Aspartate <=> D-Aspartate (R00491, EC 5.1.1.13). Catalysed by aspartate racemase: JVX98_09285.
* Pyruvate <=> (S)-Lactate. (S)-Lactate + 2 Ferricytochrome c <=> Pyruvate + 2 Ferrocytochrome c + 2 H+ (R00196, EC 1.1.2.3). Catalysed by L-lactate dehydrogenase (cytochrome): JVX98_27395.
* Acetate <=> Acetyl adenylate. ATP + Acetate <=> Diphosphate + Acetyl adenylate (R00316, EC 6.2.1.1). Catalysed by acetyl-CoA synthetase: acs, JVX98_26050.
* Acetyl adenylate <=> Acetyl-CoA. Acetyl adenylate + CoA <=> AMP + Acetyl-CoA (R00236, EC 6.2.1.1). Catalysed by acetyl-CoA synthetase: acs, JVX98_26050.
* Acetaldehyde <=> Acetate. Acetaldehyde + NAD+ + H2O <=> Acetate + NADH + H+ (R00710, EC 1.2.1.3). Catalysed by aldehyde dehydrogenase (NAD+): JVX98_01815, JVX98_04555, JVX98_05135, JVX98_06080, JVX98_26430.
* Acetaldehyde <=> Acetate. Acetaldehyde + NADP+ + H2O <=> Acetate + NADPH + H+ (R00711, EC 1.2.1.-). Catalysed by aldehyde dehydrogenase: JVX98_27850.
* Phosphonoacetaldehyde <=> Phosphonoacetate. Phosphonoacetaldehyde + NAD+ + H2O <=> Phosphonoacetate + NADH + H+ (R04251, EC 1.2.1.-). Catalysed by phosphonoacetaldehyde dehydrogenase: phnY (JVX98_28455), phnY (JVX98_30245).
* Phosphonoacetate <=> Acetate. Phosphonoacetate + H2O <=> Acetate + Orthophosphate (R00318, EC 3.11.1.2). Catalysed by phosphonoacetate hydrolase: phnA (JVX98_28450), phnA (JVX98_30240).
* Methylphosphonate <=> alpha-D-Ribose 1-methylphosphonate 5-triphosphate. ATP + Methylphosphonate <=> alpha-D-Ribose 1-methylphosphonate 5-triphosphate + Adenine (R10185, EC 2.7.8.37). Catalysed by alpha-D-ribose 1-methylphosphonate 5-triphosphate synthase subunit PhnL: phnL (JVX98_07030); alpha-D-ribose 1-methylphosphonate 5-triphosphate synthase subunit PhnI: JVX98_07050; alpha-D-ribose 1-methylphosphonate 5-triphosphate synthase subunit PhnH: phnH (JVX98_07055); alpha-D-ribose 1-methylphosphonate 5-triphosphate synthase subunit PhnG: phnG (JVX98_07060).
* alpha-D-Ribose 1-methylphosphonate 5-triphosphate <=> alpha-D-Ribose 1-methylphosphonate 5-phosphate. alpha-D-Ribose 1-methylphosphonate 5-triphosphate + H2O <=> alpha-D-Ribose 1-methylphosphonate 5-phosphate + Diphosphate (R10186, EC 3.6.1.63). Catalysed by alpha-D-ribose 1-methylphosphonate 5-triphosphate diphosphatase: JVX98_01525.
* alpha-D-Ribose 1-methylphosphonate 5-phosphate <=> alpha-D-Ribose 1,2-cyclic phosphate 5-phosphate. alpha-D-Ribose 1-methylphosphonate 5-phosphate + S-Adenosyl-L-methionine + Reduced acceptor <=> alpha-D-Ribose 1,2-cyclic phosphate 5-phosphate + Methane + L-Methionine + 5'-Deoxyadenosine + Acceptor (R10204, EC 4.7.1.1). Catalysed by alpha-D-ribose 1-methylphosphonate 5-phosphate C-P lyase: JVX98_07040.
* alpha-D-Ribose 1,2-cyclic phosphate 5-phosphate <=> D-Ribose 1,5-bisphosphate. alpha-D-Ribose 1,2-cyclic phosphate 5-phosphate + H2O <=> D-Ribose 1,5-bisphosphate (R10205, EC 3.1.4.55). Catalysed by phosphoribosyl 1,2-cyclic phosphate phosphodiesterase: JVX98_12450.
* D-Ribose 1,5-bisphosphate <=> 5-Phospho-alpha-D-ribose 1-diphosphate. D-Ribose 1,5-bisphosphate + ATP <=> 5-Phospho-alpha-D-ribose 1-diphosphate + ADP (R06836, EC 2.7.4.23). Catalysed by ribose 1,5-bisphosphokinase: phnN (JVX98_01530).
* (S)-Lactate <=> Lactoyl-CoA. Lactoyl-CoA + Propanoate <=> (S)-Lactate + Propanoyl-CoA (R01449, EC 2.8.3.1). Catalysed by propionate CoA-transferase: JVX98_22725.
* Methylglyoxal <=> Pyruvate. Methylglyoxal + NAD+ + H2O <=> Pyruvate + NADH + H+ (R00203, EC 1.2.1.22). Catalysed by lactaldehyde dehydrogenase / glycolaldehyde dehydrogenase: aldA.
* Pyruvate <=> (R)-Lactate. (R)-Lactate + 2 Ferricytochrome c <=> Pyruvate + 2 Ferrocytochrome c + 2 H+ (R00197, EC 1.1.2.4). Catalysed by D-lactate dehydrogenase (cytochrome): JVX98_08975.
* Acetyl phosphate <=> Acetate. Acetyl phosphate + H2O <=> Acetate + Orthophosphate (R00317, EC 3.6.1.7). Catalysed by acylphosphatase: JVX98_05885.
* Pyruvate <=> Acetyl-CoA. Pyruvate + CoA + NAD+ <=> Acetyl-CoA + CO2 + NADH + H+ (R00209, EC 1.2.1.104). Catalysed by pyruvate dehydrogenase E1 component subunit alpha: pdhA (JVX98_14560); pyruvate dehydrogenase E1 component subunit beta: JVX98_14555; dihydrolipoyl dehydrogenase: lpdA, JVX98_23790; pyruvate dehydrogenase E2 component (dihydrolipoyllysine-residue acetyltransferase): JVX98_14550.
* Pyruvate <=> L-Cysteine. L-Cysteine + H2O <=> Hydrogen sulfide + Pyruvate + Ammonia (R00782, EC 4.4.1.13). Catalysed by cysteine-S-conjugate beta-lyase: JVX98_14365, JVX98_32155.
* L-Cystine <=> Thiocysteine. L-Cystine + H2O <=> Pyruvate + Ammonia + Thiocysteine (R02408, EC 4.4.1.13). Catalysed by cysteine-S-conjugate beta-lyase: JVX98_14365, JVX98_32155.
* L-Cysteate <=> 3-Sulfopyruvate. L-Cysteate + 2-Oxoglutarate <=> 3-Sulfopyruvate + L-Glutamate (R02433, EC 2.6.1.1). Catalysed by aspartate aminotransferase: JVX98_22800, JVX98_28015.
* Pyruvate <=> D-Alanine. D-Alanine + 2-Oxoglutarate <=> Pyruvate + D-Glutamate (R01148, EC 2.6.1.21). Catalysed by D-alanine transaminase: JVX98_02945, JVX98_14470.
* D-Alanine <=> D-Alanyl-D-alanine. ATP + 2 D-Alanine <=> ADP + Orthophosphate + D-Alanyl-D-alanine (R01150, EC 6.3.2.4). Catalysed by D-alanine-D-alanine ligase: JVX98_08785, JVX98_10310.
* Pyruvate <=> D-Alanine. D-Amino acid + Pyruvate <=> 2-Oxo acid + D-Alanine (R01344, EC 2.6.1.21). Catalysed by D-alanine transaminase: JVX98_02945, JVX98_14470.
* Pyruvate <=> Mercaptopyruvate. Mercaptopyruvate + Thioredoxin <=> Hydrogen sulfide + Pyruvate + Thioredoxin disulfide (R03105, EC 2.8.1.2). Catalysed by thiosulfate/3-mercaptopyruvate sulfurtransferase: sseA (JVX98_13515).
* L-Cysteine <=> D-Cysteine (R00903, EC 5.1.1.10). Catalysed by amino-acid racemase: JVX98_04440.
* 3-Sulfinylpyruvate <=> 3-Sulfino-L-alanine. 3-Sulfino-L-alanine + 2-Oxoglutarate <=> 3-Sulfinylpyruvate + L-Glutamate (R02619, EC 2.6.1.1). Catalysed by aspartate aminotransferase: JVX98_22800, JVX98_28015.
* 3-Sulfino-L-alanine <=> Sulfur dioxide. 3-Sulfino-L-alanine <=> L-Alanine + Sulfur dioxide (R00863, EC 4.1.1.12). Catalysed by aspartate 4-decarboxylase: JVX98_10580.
* L-Cysteine + [Enzyme]-cysteine <=> [Enzyme]-S-sulfanylcysteine. [Enzyme]-cysteine + L-Cysteine <=> [Enzyme]-S-sulfanylcysteine + L-Alanine (R07460, EC 2.8.1.7). Catalysed by cysteine desulfurase: JVX98_12295.
* Sulfoacetaldehyde <=> Acetyl phosphate. Sulfoacetaldehyde + Orthophosphate <=> Acetyl phosphate + Sulfite (R05651, EC 2.3.3.15). Catalysed by sulfoacetaldehyde acetyltransferase: xsc (JVX98_00690).
* Taurine <=> Sulfoacetaldehyde. Taurine + H2O + 2 Ferricytochrome c <=> Sulfoacetaldehyde + Ammonia + 2 Ferrocytochrome c + 2 H+ (R01685, EC 1.4.2.-). Catalysed by taurine dehydrogenase small subunit: JVX98_00680; taurine dehydrogenase large subunit: JVX98_00685.
* Mercaptopyruvate <=> L-Cysteine. L-Cysteine + 2-Oxoglutarate <=> Mercaptopyruvate + Glutamate (R00896, EC 2.6.1.1). Catalysed by aspartate aminotransferase: JVX98_22800, JVX98_28015.
* Methylglyoxal <=> Hydroxyacetone. Methylglyoxal + NADH + H+ <=> Hydroxyacetone + NAD+ (R10718, EC 1.1.1.-). Catalysed by methylglyoxal reductase: JVX98_05990.
* Phosphoenolpyruvate <=> Pyruvate. Nucleoside triphosphate + Pyruvate <=> NDP + Phosphoenolpyruvate (R02320, EC 2.7.1.40). Catalysed by pyruvate kinase: pyk.
* Oxaloacetate <=> L-Aspartate. L-Aspartate + H2O + Oxygen <=> Oxaloacetate + Ammonia + Hydrogen peroxide (R00357, EC 1.4.3.16). Catalysed by L-aspartate oxidase: JVX98_16480.
* Glyoxylate <=> Glycolate. Glycolate + NAD+ <=> Glyoxylate + NADH + H+ (R00717, EC 1.1.1.26). Catalysed by glyoxylate reductase: JVX98_21905.
* 2-Oxoglutarate <=> Succinyl-CoA. 2-Oxoglutarate + CoA + NAD+ <=> Succinyl-CoA + CO2 + NADH + H+ (R08549, EC 1.2.1.105). Catalysed by 2-oxoglutarate dehydrogenase E1 component: JVX98_23755; dihydrolipoyl dehydrogenase: lpdA, JVX98_23790; 2-oxoglutarate dehydrogenase E2 component (dihydrolipoamide succinyltransferase): odhB.
* D-Glutamate <=> D-Glutamine. D-Glutamine + H2O <=> D-Glutamate + Ammonia (R01579, EC 3.5.1.2). Catalysed by glutaminase: JVX98_12065; phosphoribosylformylglycinamidine synthase subunit PurQ / glutaminase: purQ.
* L-Glutamine <=> D-Glutamine (R00579, EC 5.1.1.10). Catalysed by amino-acid racemase: JVX98_04440.
* Long-chain acyl-[acyl-carrier protein] <=> 5'-Methylthioadenosine. Acyl-[acyl-carrier protein] + S-Adenosyl-L-methionine <=> Acyl-carrier protein + 5'-Methylthioadenosine + N-Acyl-L-homoserine lactone (R08940, EC 2.3.1.184). Catalysed by acyl homoserine lactone synthase: JVX98_11800.
* Succinate semialdehyde <=> 2,4-Dihydroxyhept-2-enedioate. Succinate semialdehyde + Pyruvate <=> 2,4-Dihydroxyhept-2-enedioate (R01647, EC 4.1.2.52). Catalysed by 4-hydroxy-2-oxoheptanedioate aldolase: hpaI (JVX98_04850), hpaI (JVX98_22455).
* 2-Hydroxy-6-oxoocta-2,4,7-trienoate <=> 3-Vinylcatechol. 3-Vinylcatechol + Oxygen <=> 2-Hydroxy-6-oxoocta-2,4,7-trienoate (R05404, EC 1.13.11.2). Catalysed by catechol 2,3-dioxygenase: JVX98_17050.
* 2-Methylpropanoyl-CoA <=> 2-Methylprop-2-enoyl-CoA. 2-Methylpropanoyl-CoA + Acceptor <=> 2-Methylprop-2-enoyl-CoA + Reduced acceptor (R02661, EC 1.3.8.7). Catalysed by acyl-CoA dehydrogenase: JVX98_08300.
* 2-Methylprop-2-enoyl-CoA <=> (S)-3-Hydroxyisobutyryl-CoA. 2-Methylprop-2-enoyl-CoA + H2O <=> (S)-3-Hydroxyisobutyryl-CoA (R04224, EC 4.2.1.17). Catalysed by enoyl-CoA hydratase: JVX98_20575; 3-hydroxyacyl-CoA dehydrogenase / enoyl-CoA hydratase / 3-hydroxybutyryl-CoA epimerase: JVX98_19725.
* (S)-3-Hydroxyisobutyrate <=> (S)-Methylmalonate semialdehyde. (S)-3-Hydroxyisobutyrate + NAD+ <=> (S)-Methylmalonate semialdehyde + NADH + H+ (R05066, EC 1.1.1.31). Catalysed by 3-hydroxyisobutyrate dehydrogenase: JVX98_06085, mmsB (JVX98_07155).
* (S)-Methylmalonate semialdehyde <=> Propanoyl-CoA. (S)-Methylmalonate semialdehyde + CoA + NAD+ <=> Propanoyl-CoA + CO2 + NADH + H+ (R00935, EC 1.2.1.27). Catalysed by malonate-semialdehyde dehydrogenase (acetylating) / methylmalonate-semialdehyde dehydrogenase: JVX98_18685.
* (S)-Methylmalonate semialdehyde <=> Methylmalonate. (S)-Methylmalonate semialdehyde + NAD+ + H2O <=> Methylmalonate + NADH + H+ (R03869, EC 1.2.1.3). Catalysed by aldehyde dehydrogenase (NAD+): JVX98_01815, JVX98_04555, JVX98_05135, JVX98_06080, JVX98_26430.
* (S)-Methylmalonate semialdehyde <=> L-3-Aminoisobutanoate. L-Alanine + (S)-Methylmalonate semialdehyde <=> Pyruvate + L-3-Aminoisobutanoate (R04187, EC 2.6.1.18). Catalysed by beta-alanine--pyruvate transaminase: JVX98_22790, JVX98_27515.
* 2-Methylpropanoyl-CoA <=> [Dihydrolipoyllysine-residue (2-methylpropanoyl)transferase] S-(2-methylpropanoyl)dihydrolipoyllysine. 2-Methylpropanoyl-CoA + Enzyme N6-(dihydrolipoyl)lysine <=> CoA + [Dihydrolipoyllysine-residue (2-methylpropanoyl)transferase] S-(2-methylpropanoyl)dihydrolipoyllysine (R02662, EC 2.3.1.168). Catalysed by 2-oxoisovalerate dehydrogenase E2 component (dihydrolipoyl transacylase): JVX98_24420.
* D-Phenylalanine <=> Phenylpyruvate. D-Phenylalanine + H2O + Quinone <=> Phenylpyruvate + Ammonia + Hydroquinone (R01374, EC 1.4.5.1). Catalysed by D-amino-acid dehydrogenase: JVX98_00790.
* Phenylpyruvate <=> 2-Hydroxyphenylacetate. Phenylpyruvate + Oxygen <=> 2-Hydroxyphenylacetate + CO2 (R01372, EC 1.13.11.27). Catalysed by 4-hydroxyphenylpyruvate dioxygenase: hppD.
* D-Phenylalanine <=> Phenylpyruvate. D-Phenylalanine + 2-Oxoglutarate <=> Phenylpyruvate + D-Glutamate (R01582, EC 2.6.1.21). Catalysed by D-alanine transaminase: JVX98_02945, JVX98_14470.
* 2-Phenylacetamide <=> Phenylacetic acid. 2-Phenylacetamide + H2O <=> Phenylacetic acid + Ammonia (R02540, EC 3.5.1.4). Catalysed by amidase: JVX98_06550, JVX98_30070.
* 3-Fumarylpyruvate <=> Fumarate + Pyruvate. 3-Fumarylpyruvate + H2O <=> Fumarate + Pyruvate (R01085, EC 3.7.1.20). Catalysed by fumarylpyruvate hydrolase: JVX98_11330.
* L-Phenylalanine <=> N-Acetyl-L-phenylalanine. Acetyl-CoA + L-Phenylalanine <=> CoA + N-Acetyl-L-phenylalanine (R00693, EC 2.3.1.53). Catalysed by L-phenylalanine/L-methionine N-acetyltransferase: JVX98_20595.
* L-Phenylalanine <=> 2-Phenylacetamide. L-Phenylalanine + Oxygen <=> 2-Phenylacetamide + CO2 (R00698, EC 1.11.1.21). Catalysed by catalase-peroxidase: katG (JVX98_03280).
* L-Phenylalanine <=> Phenethylamine. L-Phenylalanine <=> Phenethylamine + CO2 (R00699, EC 4.1.1.28). Catalysed by aromatic-L-amino-acid/L-tryptophan decarboxylase: JVX98_04865.
* L-Phenylalanine <=> L-Tyrosine. Tetrahydrobiopterin + L-Phenylalanine + Oxygen <=> Dihydrobiopterin + L-Tyrosine + H2O (R01795, EC 1.14.16.1). Catalysed by phenylalanine-4-hydroxylase: JVX98_15720.
* 4-Hydroxyphenylacetate <=> 3,4-Dihydroxyphenylacetate. 4-Hydroxyphenylacetate + Oxygen + NADH + H+ <=> 3,4-Dihydroxyphenylacetate + NAD+ + H2O (R02698, EC 1.14.14.9). Catalysed by 4-hydroxyphenylacetate 3-monooxygenase: JVX98_04955.
* Mandelonitrile <=> Prunasin. Prunasin + H2O <=> Mandelonitrile + D-Glucose (R02558, EC 3.2.1.21). Catalysed by beta-glucosidase: JVX98_24650.
* Prunasin <=> Amygdalin. Prunasin + D-Glucose <=> Amygdalin + H2O (R02985, EC 3.2.1.21). Catalysed by beta-glucosidase: JVX98_24650.
* Quercetin <=> Isoquercitrin. Isoquercitrin + H2O <=> Quercetin + beta-D-Glucose (R13065, EC 3.2.1.21). Catalysed by beta-glucosidase: JVX98_24650.
* 4-Coumaryl alcohol <=> p-Hydroxyphenyl lignin (R04007, EC 1.11.1.21). Catalysed by catalase-peroxidase: katG.
* Coniferyl alcohol <=> Guaiacyl lignin (R02596, EC 1.11.1.21). Catalysed by catalase-peroxidase: katG.
* Sinapyl alcohol <=> Syringyl lignin (R03919, EC 1.11.1.21). Catalysed by catalase-peroxidase: katG.
* Itaconate <=> Itaconyl-CoA. ATP + Itaconate + CoA <=> ADP + Orthophosphate + Itaconyl-CoA (R02404, EC 6.2.1.5). Catalysed by succinyl-CoA synthetase alpha subunit: sucD; succinyl-CoA synthetase beta subunit: sucC.
* 2-Aminomuconate <=> gamma-Oxalocrotonate. 2-Aminomuconate + H2O <=> gamma-Oxalocrotonate + Ammonia (R03887, EC 3.5.99.5). Catalysed by 2-aminomuconate deaminase: JVX98_29990.
* Glycerone phosphate <=> Methylglyoxal. Glycerone phosphate <=> Methylglyoxal + Orthophosphate (R01016, EC 4.2.3.3). Catalysed by methylglyoxal synthase: JVX98_21965.
* 2-Deoxy-5-keto-D-gluconic acid 6-phosphate <=> 2-Deoxy-5-keto-D-gluconic acid. 2-Deoxy-5-keto-D-gluconic acid + ATP <=> 2-Deoxy-5-keto-D-gluconic acid 6-phosphate + ADP (R05661, EC 2.7.1.92). Catalysed by 5-dehydro-2-deoxygluconokinase: iolC (JVX98_20670).
* D-Fructose 6-phosphate <=> D-Fructose 1,6-bisphosphate. Diphosphate + D-Fructose 6-phosphate <=> Orthophosphate + D-Fructose 1,6-bisphosphate (R00764, EC 2.7.1.90). Catalysed by diphosphate-dependent phosphofructokinase: JVX98_08675.
* D-Ribulose 5-phosphate <=> D-Ribulose. ATP + D-Ribulose <=> ADP + D-Ribulose 5-phosphate (R01526, EC 2.7.1.47). Catalysed by D-ribulokinase: JVX98_26800; D-ribulokinase: JVX98_08445.
* GTP <=> GMP. GTP + H2O <=> GMP + Diphosphate (R00426, EC 3.6.1.9). Catalysed by nucleoside triphosphate diphosphatase: mazG.
* GTP <=> Guanosine 3'-diphosphate 5'-triphosphate. ATP + GTP <=> AMP + Guanosine 3'-diphosphate 5'-triphosphate (R00429, EC 2.7.6.5). Catalysed by GTP diphosphokinase / guanosine-3',5'-bis(diphosphate) 3'-diphosphatase: JVX98_16625.
* Guanosine 3'-diphosphate 5'-triphosphate <=> Guanosine 3',5'-bis(diphosphate). Guanosine 3'-diphosphate 5'-triphosphate + H2O <=> Guanosine 3',5'-bis(diphosphate) + Orthophosphate (R03409, EC 3.6.1.11, 3.6.1.40). Catalysed by exopolyphosphatase / guanosine-5'-triphosphate,3'-diphosphate pyrophosphatase: ppx (JVX98_16015), JVX98_18540.
* Guanosine 3',5'-bis(diphosphate) <=> GDP. Guanosine 3',5'-bis(diphosphate) + H2O <=> GDP + Diphosphate (R00336, EC 3.1.7.2). Catalysed by GTP diphosphokinase / guanosine-3',5'-bis(diphosphate) 3'-diphosphatase: JVX98_16625.
* GDP <=> GTP. GTP + Pyruvate <=> GDP + Phosphoenolpyruvate (R00430, EC 2.7.1.40). Catalysed by pyruvate kinase: pyk.
* GTP <=> 3',5'-Cyclic GMP. GTP <=> 3',5'-Cyclic GMP + Diphosphate (R00434, EC 4.6.1.1). Catalysed by adenylate cyclase: JVX98_02360, JVX98_04500, JVX98_04675, JVX98_04760, JVX98_06285, JVX98_06970, JVX98_09700, JVX98_09800, JVX98_09935, JVX98_11425, JVX98_15995, JVX98_18695, JVX98_20040, JVX98_21350, JVX98_24175, JVX98_25345, JVX98_26735, JVX98_31800.
* Guanine <=> GMP. GMP + Diphosphate <=> Guanine + 5-Phospho-alpha-D-ribose 1-diphosphate (R01229, EC 2.4.2.22, 2.4.2.8). Catalysed by hypoxanthine phosphoribosyltransferase: hpt (JVX98_25950); xanthine phosphoribosyltransferase: gpt (JVX98_13610).
* Xanthine <=> Xanthosine 5'-phosphate. Xanthosine 5'-phosphate + Diphosphate <=> Xanthine + 5-Phospho-alpha-D-ribose 1-diphosphate (R02142, EC 2.4.2.22, 2.4.2.8). Catalysed by hypoxanthine phosphoribosyltransferase: hpt; xanthine phosphoribosyltransferase: gpt.
* Xanthosine 5'-phosphate <=> Xanthosine. Xanthosine 5'-phosphate + H2O <=> Xanthosine + Orthophosphate (R02719, EC 3.1.3.5). Catalysed by 5'/3'-nucleotidase: surE; 5'-nucleotidase / UDP-sugar diphosphatase: JVX98_25135.
* Xanthosine <=> Xanthine. Xanthosine + Orthophosphate <=> Xanthine + alpha-D-Ribose 1-phosphate (R02297, EC 2.4.2.1). Catalysed by purine-nucleoside phosphorylase: JVX98_22110.
* dGTP <=> dGMP. dGTP + H2O <=> dGMP + Diphosphate (R01855, EC 3.6.1.-). Catalysed by XTP/dITP diphosphohydrolase: rdgB (JVX98_20505).
* dGTP <=> Deoxyguanosine. dGTP + H2O <=> Deoxyguanosine + Triphosphate (R01856, EC 3.1.5.1). Catalysed by dGTPase: JVX98_14150.
* Deoxyguanosine <=> dGMP. dGMP + H2O <=> Deoxyguanosine + Orthophosphate (R01968, EC 3.1.3.5, 3.1.3.89). Catalysed by 5'/3'-nucleotidase: surE; 5'-nucleotidase: JVX98_16455; 5'-nucleotidase / UDP-sugar diphosphatase: JVX98_25135.
* Deoxyguanosine <=> Guanine. Deoxyguanosine + Orthophosphate <=> Guanine + 2-Deoxy-D-ribose 1-phosphate (R01969, EC 2.4.2.1). Catalysed by purine-nucleoside phosphorylase: JVX98_22110.
* Dihydrofolate <=> Folate. Dihydrofolate + NAD+ <=> Folate + NADH + H+ (R02235, EC 1.5.1.3). Catalysed by dihydrofolate reductase: JVX98_09030.
* Folate <=> Tetrahydrofolate. Tetrahydrofolate + 2 NAD+ <=> Folate + 2 NADH + 2 H+ (R00937, EC 1.5.1.3). Catalysed by dihydrofolate reductase: JVX98_09030.
* Tetrahydrofolate <=> 10-Formyltetrahydrofolate. 10-Formyltetrahydrofolate + H2O <=> Formate + Tetrahydrofolate (R00944, EC 3.5.1.10). Catalysed by formyltetrahydrofolate deformylase: purU (JVX98_21805), purU (JVX98_24405).
* Folinic acid <=> 5,10-Methenyltetrahydrofolate. ATP + Folinic acid + H+ <=> ADP + Orthophosphate + 5,10-Methenyltetrahydrofolate (R02301, EC 6.3.3.2). Catalysed by 5-formyltetrahydrofolate cyclo-ligase: JVX98_25420.
* Tetrahydrofolate <=> 10-Formyltetrahydrofolate. L-Methionyl-tRNA + 10-Formyltetrahydrofolate <=> Tetrahydrofolate + N-Formylmethionyl-tRNA (R03940, EC 2.1.2.9). Catalysed by methionyl-tRNA formyltransferase: JVX98_20260.
